One subsystem of filtered-Reactions.tbl (DriesClose/Validation-PaRMMoSaHN), a genome-scale metabolic model of an organism or community that the file does not name: 5 reactions and 4 genes.

reaction | equation | compartment | EC | gene rule | PMID
ATP:shikimate 3-phosphotransferase | ATP + Shikimate => H+ + ADP + 3-phosphoshikimate | cytosol | 2.7.1.71 | BCPNCO_04750 | -
Phosphoenolpyruvate:3-phosphoshikimate 5-O-(1-carboxyvinyl)-transferase | Phosphoenolpyruvate + 3-phosphoshikimate <=> Phosphate + 5-O--1-Carboxyvinyl-3-phosphoshikimate | cytosol | 2.5.1.19 | BCPNCO_04735 | -
5-O-(1-Carboxyvinyl)-3-phosphoshikimate phosphate-lyase (chorismate-forming) | 5-O--1-Carboxyvinyl-3-phosphoshikimate => Phosphate + Chorismate | cytosol | 4.2.3.5, 4.6.1.4 | BCPNCO_04740 | -
Shikimate:NADP+ 3-oxidoreductase | NADP + Shikimate <=> H+ + NADPH + 3-Dehydroshikimate | cytosol | 1.1.1.25 | BCPNCO_04745 | -
Shikimate:NADP+ 5-oxidoreductase | NADP + Shikimate <=> H+ + NADPH + 5-Dehydroshikimate | cytosol | 1.1.1.25 | BCPNCO_04745 | -

Genes: BCPNCO_04740, BCPNCO_04750, BCPNCO_04745, BCPNCO_04735

Subsystem: chorismate biosynthesis from 3-dehydroquinate